One subsystem of NT5002 (franciscozorrilla/melanie_screen_GEMs), a genome-scale metabolic model of an organism or community that the file does not name: 3 reactions and 2 genes.
The model file names no subsystems; reactions are grouped by the subsystem or pathway that their identifiers have in BiGG, VMH, KEGG or MetaCyc, so a group may be only a fragment of its pathway.

- FMN + H+ + NADPH -> NADP+ + Flavin mononucleotide reduced in the cytosol. FMN reductase  NADPH dependent, encoded by NZ_CP072255_1_2729.
- H+ + NADH + Menaquinone 7 -> NAD+ + Menaquinol 7 in the cytosol. NADH dehydrogenase  Menaquinone 7  no proton, encoded by NZ_CP072255_1_1646.
- 2 H+ [cytosol] + Nitrate [cytosol] + Menaquinol 7 [cytosol] -> H2O [cytosol] + Nitrite [cytosol] + 2 H+ [extracellular space] + Menaquinone 7 [cytosol]. Nitrate reductase, no gene assigned.

Genes: NZ_CP072255_1_2729, NZ_CP072255_1_1646

Subsystem: Membrane bioenergetics